Cardiolipin Biosynthesis CL(18:1(11Z)/22:5(4Z,7Z,10Z,13Z,16Z)/18:2(9Z,12Z)/22:5(4Z,7Z,10Z,13Z,16Z)) (SMP0070669, PW071685)

Organism: Mus musculus
Category: Metabolic

Description
Cardiolipin (CL) is an important component of the inner mitochondrial membrane where it constitutes about 20% of the total lipid composition. It is essential for the optimal function of numerous enzymes that are involved in mitochondrial energy metabolism (Wikipedia). Cardiolipin biosynthesis occurs mainly in the mitochondria, but there also exists an alternative synthesis route for CDP-diacylglycerol that takes place in the endoplasmic reticulum. This second route may supplement this pathway. All membrane-localized enzymes are coloured dark green in the image. First, dihydroxyacetone phosphate (or glycerone phosphate) from glycolysis is used by the cytosolic enzyme glycerol-3-phosphate dehydrogenase [NAD(+)] to synthesize sn-glycerol 3-phosphate. Second, the mitochondrial outer membrane enzyme glycerol-3-phosphate acyltransferase esterifies an acyl-group to the sn-1 position of sn-glycerol 3-phosphate to form 1-acyl-sn-glycerol 3-phosphate (lysophosphatidic acid or LPA). Third, the enzyme 1-acyl-sn-glycerol-3-phosphate acyltransferase converts LPA into phosphatidic acid (PA or 1,2-diacyl-sn-glycerol 3-phosphate) by esterifying an acyl-group to the sn-2 position of the glycerol backbone. PA is then transferred to the inner mitochondrial membrane to continue cardiolipin synthesis. Fourth, magnesium-dependent phosphatidate cytidylyltransferase catalyzes the conversion of PA into CDP-diacylglycerol. Fifth, CDP-diacylglycerol--glycerol-3-phosphate 3-phosphatidyltransferase synthesizes phosphatidylglycerophosphate (PGP). Sixth, phosphatidylglycerophosphatase and protein-tyrosine phosphatase dephosphorylates PGP to form phosphatidylglycerol (PG). Last, cardiolipin synthase catalyzes the synthesis of cardiolipin by transferring a phosphatidyl group from a second CDP-diacylglycerol to PG. It requires a divalent metal cation cofactor.

Steps
1. NADH + Dihydroxyacetone phosphate + Hydrogen Ion => NAD + Glycerol 3-phosphate; catalyst: Glycerol-3-phosphate dehydrogenase [NAD(+)], cytoplasmic (Gpd1)
2. Glycerol 3-phosphate + cis-Vaccenoyl-CoA => Coenzyme A + LPA(18:1(11Z)/0:0); catalyst: Glycerol-3-phosphate acyltransferase 1, mitochondrial (Gpam)
3. Osbondoyl-CoA + LPA(18:1(11Z)/0:0) => Coenzyme A + PA(18:1(11Z)/22:5(4Z,7Z,10Z,13Z,16Z)); catalyst: 1-acyl-sn-glycerol-3-phosphate acyltransferase epsilon (Agpat5)
4. Transport: PA(18:1(11Z)/22:5(4Z,7Z,10Z,13Z,16Z)) [Mitochondrial Outer Membrane] => PA(18:1(11Z)/22:5(4Z,7Z,10Z,13Z,16Z)) [Mitochondrial Inner Membrane]
5. Cytidine triphosphate + PA(18:1(11Z)/22:5(4Z,7Z,10Z,13Z,16Z)) => CDP-DG(18:1(11Z)/22:5(4Z,7Z,10Z,13Z,16Z)) + Pyrophosphate; catalyst: Phosphatidate cytidylyltransferase 2 (Cds2); EC 2.7.7.41
6. CDP-DG(18:1(11Z)/22:5(4Z,7Z,10Z,13Z,16Z)) + Glycerol 3-phosphate => Cytidine monophosphate + PGP(18:1(11Z)/22:5(4Z,7Z,10Z,13Z,16Z)); catalyst: CDP-diacylglycerol--glycerol-3-phosphate 3-phosphatidyltransferase, mitochondrial (Pgs1); EC 2.7.8.5
7. Water + PGP(18:1(11Z)/22:5(4Z,7Z,10Z,13Z,16Z)) => PG(18:1(11Z)/22:5(4Z,7Z,10Z,13Z,16Z)) + Phosphate; catalyst: Phosphatidylglycerophosphatase and protein-tyrosine phosphatase 1 (Ptpmt1)
8. PG(18:1(11Z)/22:5(4Z,7Z,10Z,13Z,16Z)) + CDP-DG(18:2(9Z,12Z)/22:5(4Z,7Z,10Z,13Z,16Z)) => Cytidine monophosphate + CL(18:1(11Z)/22:5(4Z,7Z,10Z,13Z,16Z)/18:2(9Z,12Z)/22:5(4Z,7Z,10Z,13Z,16Z)); catalyst: Cardiolipin synthase (CMP-forming) (Crls1)

Linked pathways
Glycolysis via Dihydroxyacetone phosphate

Proteins
Glycerol-3-phosphate acyltransferase 1, mitochondrial (Gpam, Q61586); Phosphatidylglycerophosphatase and protein-tyrosine phosphatase 1 (Ptpmt1, Q66GT5); CDP-diacylglycerol--glycerol-3-phosphate 3-phosphatidyltransferase, mitochondrial (Pgs1, Q8BHF7); Phosphatidate cytidylyltransferase 2 (Cds2, Q99L43); 1-acyl-sn-glycerol-3-phosphate acyltransferase epsilon (Agpat5, Q9D1E8); Cardiolipin synthase (CMP-forming) (Crls1, Q80ZM8); Glycerol-3-phosphate dehydrogenase [NAD(+)], cytoplasmic (Gpd1, P13707)

Metabolites
CDP-DG(18:1(11Z)/22:5(4Z,7Z,10Z,13Z,16Z)); CDP-DG(18:2(9Z,12Z)/22:5(4Z,7Z,10Z,13Z,16Z)); CL(18:1(11Z)/22:5(4Z,7Z,10Z,13Z,16Z)/18:2(9Z,12Z)/22:5(4Z,7Z,10Z,13Z,16Z)); Coenzyme A; Cytidine monophosphate; Cytidine triphosphate; Dihydroxyacetone phosphate; Glycerol 3-phosphate; Hydrogen Ion; LPA(18:1(11Z)/0:0); NAD; NADH; Osbondoyl-CoA; PA(18:1(11Z)/22:5(4Z,7Z,10Z,13Z,16Z)); PG(18:1(11Z)/22:5(4Z,7Z,10Z,13Z,16Z)); PGP(18:1(11Z)/22:5(4Z,7Z,10Z,13Z,16Z)); Phosphate; Pyrophosphate; Water; cis-Vaccenoyl-CoA